Organism: Porphyromonas gingivalis ATCC 33277
Category: Metabolite Pathway / Metabolic
Propagated by homology from SMP0000903

Summary:
The degradation of galactose, also known as Leloir pathway, requires 3 main enzymes once Beta-D-galactose has been converted to galactose through an Aldose-1-epimerase. These are: galactokinase , galactose-1-phosphate uridylyltransferase and UDP-glucose 4-epimerase. Beta-D-galactose can be uptaken from the environment through a galactose proton symporter. It can also be produced by lactose degradation involving a lactose permease to uptake lactose from the environment and a beta-galactosidase to turn lactose into Beta-D-galactose. Galactose is degraded through the following process: Beta-D-galactose is introduced into the cytoplasm through a galactose proton symporter, or it can be synthesized from an alpha lactose that is introduced into the cytoplasm through a lactose permease. Alpha lactose interacts with water through a beta-galactosidase resulting in a beta-D-glucose and beta-D-galactose. Beta-D-galactose is isomerized into D-galactose. D-Galactose undergoes phosphorylation through a galactokinase, hence producing galactose 1 phosphate. On the other side of the pathway, a gluose-1-phosphate (product of the interaction of alpha-D-glucose 6-phosphate with a phosphoglucomutase resulting in a alpha-D-glucose-1-phosphate, an isomer of Glucose 1-phosphate, or an isomer of Beta-D-glucose 1-phosphate) interacts with UTP and a hydrogen ion in order to produce a uridine diphosphate glucose. This is followed by the interaction of galactose-1-phosphate with an established amount of uridine diphosphate glucose through a galactose-1-phosphate uridylyltransferase, which in turn output a glucose-1-phosphate and a uridine diphosphate galactose. The glucose -1-phosphate is transformed into a uridine diphosphate glucose through UTP--glucose-1-phosphate uridylyltransferase. The product, uridine diphosphate glucose, can undergo a reversible reaction in which it can be turned into uridine diphosphategalactose through an UDP-glucose 4-epimerase, and so the cycle can keep going as long as more lactose or galactose is imported into the cell.

Pathway: Galactose Degradation/Leloir Pathway (SMP0426401)